S-adenosyl-L-methionine salvage I in an organism or community that the file does not name
Subsystem of GCA_002959915.1 (dienerlab/2026_strain_course), a genome-scale metabolic model of an organism or community that the file does not name. It holds 4 reactions and 2 genes.

1. 5-Methyltetrahydropteroyltri-L-glutamate:L-homocysteine S-methyltransferase (rxn03052_c0), EC 2.1.1.14
   Homocysteine + 5-Methyltetrahydropteroyltri-L-glutamate => L-Methionine + Tetrahydropteroyltri-L-glutamate  (cytosol)

2. ATP:L-methionine S-adenosyltransferase (rxn00126_c0), EC 2.5.1.6
   H2O + ATP + L-Methionine => PPi + Phosphate + H+ + S-Adenosyl-L-methionine  (cytosol)
   Genes: PPDE01000008_1_241

3. 5-methyltetrahydropteroyltri-L-glutamate:L-selenohomocysteine Se-methyltransferase (rxn16206_c0), EC 2.1.1.13
   5-Methyltetrahydropteroyltri-L-glutamate + Selenohomocysteine <=> Tetrahydropteroyltri-L-glutamate + Selenomethionine  (cytosol)
   Genes: PPDE01000009_1_166

4. ATP:L-selenomethione S-adenosyltransferase (rxn03264_c0), EC 2.5.1.6
   H2O + ATP + Selenomethionine => PPi + Phosphate + H+ + Se-Adenosylselenomethionine  (cytosol)
   Genes: PPDE01000008_1_241

Genes: PPDE01000008_1_241, PPDE01000009_1_166